bja00270 bja00300 in an organism or community that the file does not name
Subsystem of USDA110_model (diCenzo-Lab/011_2023_Soybean_FBA), a genome-scale metabolic model of an organism or community that the file does not name. It holds 3 reactions and 4 genes.

1. ATP:L-aspartate 4-phosphotransferase (ASPKi), EC 2.7.2.4
   ATP + L-Aspartate → ADP + 4-Phospho-L-aspartate  (cytoplasm)
   Genes: blr0216

2. L-Aspartate-4-semialdehyde:NADP+ oxidoreductase (phosphorylating) (ASADi), EC 1.2.1.11
   NADP+ + Phosphate + L-Aspartate 4-semialdehyde ⇌ H+ + NADPH + 4-Phospho-L-aspartate  (cytoplasm)
   Genes: bll0501 or blr4687

3. L-homoserine:NADP+ oxidoreductase (HSDy), EC 1.1.1.3
   NADP+ + L-Homoserine ⇌ H+ + NADPH + L-Aspartate 4-semialdehyde  (cytoplasm)
   Genes: blr4362